Path2Models BMID000000140491: Fatty acid biosynthesis
Organism: Streptococcus pneumoniae serotype 2 (strain D39 / NCTC 7466)
47 reactions and 12 genes.
The model assigns no subsystems; reactions are grouped by the KEGG pathway of their KEGG reaction, so a group may be only a fragment of its pathway. Arrows are two-way because the pipeline did not curate directions.

1. Hexadecanoyl-[acyl-carrier protein]:malonyl-CoA C-acyltransferase(decarboxylating, oxoacyl- and enoyl-reducing) (MNXR1835_i), EC 1.3.1.9, 2.3.1.86
   H(+) + NADH(2-) + trans-Hexadec-2-enoyl-[acp] <=> NAD(+) + palmitoyl-[acyl-carrier protein]  (intracellular)
   Genes: SPD_0382

2. R07762 (MNXR36453_i), EC 2.3.1.179, 2.3.1.199, 2.3.1.41
   CO(2) + 3-Oxostearoyl-[acp] + holo-[acyl-carrier protein] <=> carboxyacetyl-[acyl-carrier protein] + palmitoyl-[acyl-carrier protein]  (intracellular)
   Genes: SPD_0385

3. Oleoyl-[acyl-carrier protein] hydrolase (MNXR26748_i), EC 2.3.1.85, 3.1.2.14
   H2O + palmitoyl-[acyl-carrier protein] <=> H(+) + palmitate + holo-[acyl-carrier protein]  (intracellular)
   Genes: SPD_1239

4. R08163 (MNXR36491_i), EC 3.1.2.14
   stearate + holo-[acyl-carrier protein] <=> Octadecanoyl-[acyl-carrier protein] + H2O  (intracellular)
   Genes: SPD_1239

5. R07765 (MNXR1839_i), EC 1.3.1.93
   H(+) + NADH(2-) + (2E)-Octadecenoyl-[acp] <=> Octadecanoyl-[acyl-carrier protein] + NAD(+)  (intracellular)
   Genes: SPD_0382

6. Tetradecanoyl-[acyl-carrier protein]:malonyl-CoA C-acyltransferase(decarboxylating, oxoacyl- and enoyl-reducing) (MNXR1831_i), EC 1.3.1.9, 2.3.1.86
   H(+) + NADH(2-) + trans-Tetradec-2-enoyl-[acp] <=> myristoyl-[acyl-carrier protein] + NAD(+)  (intracellular)
   Genes: SPD_0382

7. R08159 (MNXR26747_i), EC 3.1.2.14
   H2O + myristoyl-[acyl-carrier protein] <=> H(+) + myristate + holo-[acyl-carrier protein]  (intracellular)
   Genes: SPD_1239

8. Oleoyl-[acyl-carrier-protein] hydrolase (MNXR35767_i), EC 3.1.2.14
   oleate + holo-[acyl-carrier protein] <=> Oleoyl-[acyl-carrier protein] + H2O  (intracellular)
   Genes: SPD_1239

9. Dodecanoyl-[acyl-carrier-protein] hydrolase (MNXR36855_i), EC 3.1.2.14, 3.1.2.21
   H2O + a dodecanoyl-[acp] <=> H(+) + laurate + holo-[acyl-carrier protein]  (intracellular)
   Genes: SPD_1239

10. acetyl-CoA:[acyl-carrier-protein] S-acetyltransferase (MNXR35617_i), EC 2.3.1.179, 2.3.1.180, 2.3.1.38, 2.3.1.41, 2.3.1.85, 2.3.1.86
   CoA + acetyl-[acyl-carrier protein] <=> acetyl-CoA(4-) + holo-[acyl-carrier protein]  (intracellular)
   Genes: SPD_0380

11. Acyl-[acyl-carrier-protein]:malonyl-[acyl-carrier-protein] C-acyltransferase (decarboxylating) (MNXR36022_i), EC 2.3.1.179, 2.3.1.180, 2.3.1.41, 2.3.1.85, 2.3.1.86
   acetyl-[acyl-carrier protein] + carboxyacetyl-[acyl-carrier protein] <=> acetoacetyl-[acyl-carrier protein] + CO(2) + holo-[acyl-carrier protein]  (intracellular)
   Genes: SPD_0380 or SPD_0385

12. Tetradecanoyl-[acyl-carrier protein]:malonyl-[acyl-carrier-protein] C-acyltransferase (decarboxylating) (MNXR36129_i), EC 2.3.1.179, 2.3.1.180, 2.3.1.41, 2.3.1.85, 2.3.1.86
   CO(2) + 3-oxopalmitoyl-[acyl-carrier protein] + holo-[acyl-carrier protein] <=> carboxyacetyl-[acyl-carrier protein] + myristoyl-[acyl-carrier protein]  (intracellular)
   Genes: SPD_0385

13. dodecanoyl-[acyl-carrier-protein]:malonyl-[acyl-carrier-protein] C-acyltransferase (decarboxylating) (MNXR54913_i), EC 2.3.1.179, 2.3.1.180, 2.3.1.41, 2.3.1.85, 2.3.1.86
   CO(2) + 3-Oxotetradecanoyl-[acp] + holo-[acyl-carrier protein] <=> carboxyacetyl-[acyl-carrier protein] + a dodecanoyl-[acp]  (intracellular)
   Genes: SPD_0385

14. Dodecanoyl-[acyl-carrier protein]:malonyl-CoA C-acyltransferase(decarboxylating, oxoacyl- and enoyl-reducing) (MNXR55308_i), EC 1.3.1.9, 2.3.1.86
   H(+) + NADH(2-) + trans-Dodec-2-enoyl-[acp] <=> a dodecanoyl-[acp] + NAD(+)  (intracellular)
   Genes: SPD_0382

15. Dodecanoyl-[acyl-carrier protein]: malonyl-CoA C-acyltransferase(decarboxylating, oxoacyl- and enoyl-reducing and thioester-hydrolysing) (MNXR55309_i), EC 1.3.1.10, 2.3.1.85
   H(+) + trans-Dodec-2-enoyl-[acp] + NADPH <=> NADP(+) + a dodecanoyl-[acp]  (intracellular)
   Genes: SPD_0382

16. R07763 (MNXR192_i), EC 1.1.1.100
   H(+) + 3-Oxostearoyl-[acp] + NADPH <=> 3-Hydroxyoctadecanoyl-[acp] + NADP(+)  (intracellular)
   Genes: SPD_0384 or SPD_0695

17. R07764 (MNXR148_i), EC 4.2.1.134
   H2O + (2E)-Octadecenoyl-[acp] <=> 3-Hydroxyoctadecanoyl-[acp]  (intracellular)
   Genes: SPD_0387

18. (3R)-3-Hydroxypalmitoyl-[acyl-carrier-protein]:NADP+ oxidoreductase (MNXR190_i), EC 1.1.1.100, 2.3.1.85, 2.3.1.86
   H(+) + 3-oxopalmitoyl-[acyl-carrier protein] + NADPH <=> (3R)-3-Hydroxypalmitoyl-[acyl-carrier protein] + NADP(+)  (intracellular)
   Genes: SPD_0384 or SPD_0695

19. (3R)-3-Hydroxypalmitoyl-[acyl-carrier-protein] hydro-lyase (MNXR146_i), EC 2.3.1.85, 2.3.1.86, 4.2.1.59, 4.2.1.61
   H2O + trans-Hexadec-2-enoyl-[acp] <=> (3R)-3-Hydroxypalmitoyl-[acyl-carrier protein]  (intracellular)
   Genes: SPD_0387

20. (3R)-3-Hydroxytetradecanoyl-[acyl-carrier-protein]:NADP+ oxidoreductase (MNXR188_i), EC 1.1.1.100, 2.3.1.85, 2.3.1.86
   H(+) + 3-Oxotetradecanoyl-[acp] + NADPH <=> (3R)-3-Hydroxytetradecanoyl-[acyl-carrier protein] + NADP(+)  (intracellular)
   Genes: SPD_0384 or SPD_0695

21. (3R)-3-Hydroxypalmitoyl-[acyl-carrier-protein] hydro-lyase (MNXR144_i), EC 2.3.1.85, 2.3.1.86, 4.2.1.59, 4.2.1.61
   H2O + trans-Tetradec-2-enoyl-[acp] <=> (3R)-3-Hydroxytetradecanoyl-[acyl-carrier protein]  (intracellular)
   Genes: SPD_0387

22. (3R)-3-Hydroxydodecanoyl-[acyl-carrier-protein]:NADP+ oxidoreductase (MNXR186_i), EC 1.1.1.100, 2.3.1.85, 2.3.1.86
   H(+) + 3-Oxododecanoyl-[acp] + NADPH <=> (R)-3-Hydroxydodecanoyl-[acp] + NADP(+)  (intracellular)
   Genes: SPD_0384 or SPD_0695

23. (3R)-3-Hydroxybutanoyl-[acyl-carrier-protein] hydro-lyase (MNXR142_i), EC 2.3.1.85, 2.3.1.86, 4.2.1.58, 4.2.1.59, 4.2.1.60, 4.2.1.61
   H2O + trans-Dodec-2-enoyl-[acp] <=> (R)-3-Hydroxydodecanoyl-[acp]  (intracellular)
   Genes: SPD_0387

24. (3R)-3-Hydroxydecanoyl-[acyl-carrier-protein]:NADP+ oxidoreductase (MNXR185_i), EC 1.1.1.100, 2.3.1.85, 2.3.1.86
   H(+) + 3-Oxodecanoyl-[acp] + NADPH <=> (3R)-3-Hydroxydecanoyl-[acyl-carrier protein] + NADP(+)  (intracellular)
   Genes: SPD_0384 or SPD_0695

25. (3R)-3-Hydroxybutanoyl-[acyl-carrier-protein] hydro-lyase (MNXR141_i), EC 2.3.1.85, 2.3.1.86, 4.2.1.58, 4.2.1.59, 4.2.1.60, 4.2.1.61
   H2O + trans-Dec-2-enoyl-[acp] <=> (3R)-3-Hydroxydecanoyl-[acyl-carrier protein]  (intracellular)
   Genes: SPD_0387

26. (3R)-3-Hydroxyoctanoyl-[acyl-carrier-protein]:NADP+ oxidoreductase (MNXR196_i), EC 1.1.1.100, 2.3.1.85, 2.3.1.86
   H(+) + 3-Oxooctanoyl-[acp] + NADPH <=> (3R)-3-Hydroxyoctanoyl-[acyl-carrier protein] + NADP(+)  (intracellular)
   Genes: SPD_0384 or SPD_0695

27. (3R)-3-Hydroxybutanoyl-[acyl-carrier-protein] hydro-lyase (MNXR152_i), EC 2.3.1.85, 2.3.1.86, 4.2.1.58, 4.2.1.59, 4.2.1.61
   H2O + trans-Oct-2-enoyl-[acp] <=> (3R)-3-Hydroxyoctanoyl-[acyl-carrier protein]  (intracellular)
   Genes: SPD_0387

28. (3R)-3-Hydroxyhexanoyl-[acyl-carrier-protein]:NADP+ oxidoreductase (MNXR195_i), EC 1.1.1.100, 2.3.1.85, 2.3.1.86
   H(+) + 3-Oxohexanoyl-[acp] + NADPH <=> (R)-3-Hydroxyhexanoyl-[acp] + NADP(+)  (intracellular)
   Genes: SPD_0384 or SPD_0695

29. (3R)-3-Hydroxybutanoyl-[acyl-carrier-protein] hydro-lyase (MNXR151_i), EC 2.3.1.85, 2.3.1.86, 4.2.1.58, 4.2.1.59
   H2O + trans-Hex-2-enoyl-[acp] <=> (R)-3-Hydroxyhexanoyl-[acp]  (intracellular)
   Genes: SPD_0387

30. (3R)-3-Hydroxybutanoyl-[acyl-carrier protein]:NADP+ oxidoreductase (MNXR15709_i), EC 1.1.1.100, 2.3.1.85, 2.3.1.86
   H(+) + acetoacetyl-[acyl-carrier protein] + NADPH <=> NADP(+) + (3R)-3-Hydroxybutanoyl-[acyl-carrier protein]  (intracellular)
   Genes: SPD_0384 or SPD_0695

31. (3R)-3-Hydroxybutanoyl-[acyl-carrier-protein] hydro-lyase (MNXR7646_i), EC 4.2.1.58, 4.2.1.59
   H2O + But-2-enoyl-[acyl-carrier protein] <=> (3R)-3-Hydroxybutanoyl-[acyl-carrier protein]  (intracellular)
   Genes: SPD_0387

32. Hexadecanoyl-[acyl-carrier protein:malonyl-CoA C-acyltransferase(decarboxylating, oxoacyl- and enoyl-reducing and thioester-hydrolysing) (MNXR1836_i), EC 1.3.1.10, 2.3.1.85
   H(+) + trans-Hexadec-2-enoyl-[acp] + NADPH <=> NADP(+) + palmitoyl-[acyl-carrier protein]  (intracellular)
   Genes: SPD_0382

33. Tetradecanoyl-[acyl-carrier protein]:malonyl-CoA C-acyltransferase(decarboxylating, oxoacyl- and enoyl-reducing and thioester-hydrolysing) (MNXR1832_i), EC 1.3.1.10, 2.3.1.85
   H(+) + trans-Tetradec-2-enoyl-[acp] + NADPH <=> NADP(+) + myristoyl-[acyl-carrier protein]  (intracellular)
   Genes: SPD_0382

34. Decanoyl-[acyl-carrier protein]:malonyl-CoA C-acyltransferase(decarboxylating, oxoacyl- and enoyl-reducing and thioester-hydrolysing) (MNXR1826_i), EC 1.3.1.10, 2.3.1.85
   H(+) + trans-Dec-2-enoyl-[acp] + NADPH <=> decanoyl-[acyl-carrier protein] + NADP(+)  (intracellular)
   Genes: SPD_0382

35. Decanoyl-[acyl-carrier protein]:malonyl-CoA C-acyltransferase(decarboxylating, oxoacyl- and enoyl-reducing) (MNXR1825_i), EC 1.3.1.9, 2.3.1.86
   H(+) + NADH(2-) + trans-Dec-2-enoyl-[acp] <=> decanoyl-[acyl-carrier protein] + NAD(+)  (intracellular)
   Genes: SPD_0382

36. Decanoyl-[acyl-carrier protein]:malonyl-[acyl-carrier-protein] C-acyltransferase (decarboxylating) (MNXR36128_i), EC 2.3.1.179, 2.3.1.180, 2.3.1.41, 2.3.1.85, 2.3.1.86
   CO(2) + 3-Oxododecanoyl-[acp] + holo-[acyl-carrier protein] <=> decanoyl-[acyl-carrier protein] + carboxyacetyl-[acyl-carrier protein]  (intracellular)
   Genes: SPD_0385

37. Octanoyl-[acyl-carrier protein]:malonyl-[acyl-carrier-protein] C-acyltransferase (decarboxylating) (MNXR36127_i), EC 2.3.1.179, 2.3.1.180, 2.3.1.41, 2.3.1.85, 2.3.1.86
   CO(2) + 3-Oxodecanoyl-[acp] + holo-[acyl-carrier protein] <=> carboxyacetyl-[acyl-carrier protein] + octanoyl-[acyl-carrier protein]  (intracellular)
   Genes: SPD_0385

38. hexanoyl-[acyl-carrier protein]:malonyl-[acyl-carrier-protein] C-acyltransferase (decarboxylating) (MNXR36126_i), EC 2.3.1.179, 2.3.1.180, 2.3.1.41, 2.3.1.85, 2.3.1.86
   CO(2) + 3-Oxooctanoyl-[acp] + holo-[acyl-carrier protein] <=> carboxyacetyl-[acyl-carrier protein] + Hexanoyl-[acp]  (intracellular)
   Genes: SPD_0385

39. Hexanoyl-[acyl-carrier protein]:malonyl-CoA C-acyltransferase(decarboxylating, oxoacyl- and enoyl-reducing) (MNXR1845_i), EC 1.3.1.9, 2.3.1.86
   H(+) + NADH(2-) + trans-Hex-2-enoyl-[acp] <=> Hexanoyl-[acp] + NAD(+)  (intracellular)
   Genes: SPD_0382

40. Hexanoyl-[acyl-carrier protein]:oxoacyl- and enoyl-reducing and thioester-hydrolysing) (MNXR1846_i), EC 1.3.1.10, 2.3.1.85
   H(+) + trans-Hex-2-enoyl-[acp] + NADPH <=> Hexanoyl-[acp] + NADP(+)  (intracellular)
   Genes: SPD_0382

41. Octanoyl-[acyl-carrier protein]:malonyl-CoA C-acyltransferase(decarboxylating, oxoacyl- and enoyl-reducing and thioester-hydrolysing) (MNXR1848_i), EC 1.3.1.10, 2.3.1.85
   H(+) + trans-Oct-2-enoyl-[acp] + NADPH <=> NADP(+) + octanoyl-[acyl-carrier protein]  (intracellular)
   Genes: SPD_0382

42. Butyryl-[acyl-carrier protein]:malonyl-CoA C-acyltransferase(decarboxylating, oxoacyl- and enoyl-reducing and thioester-hydrolysing) (MNXR1844_i), EC 1.3.1.10
   H(+) + But-2-enoyl-[acyl-carrier protein] + NADPH <=> Butyryl-[acp] + NADP(+)  (intracellular)
   Genes: SPD_0382

43. Butyryl-[acyl-carrier protein]:malonyl-CoA C-acyltransferase(decarboxylating, oxoacyl- and enoyl-reducing) (MNXR1843_i), EC 1.3.1.9, 2.3.1.86
   H(+) + NADH(2-) + But-2-enoyl-[acyl-carrier protein] <=> Butyryl-[acp] + NAD(+)  (intracellular)
   Genes: SPD_0382

44. butyryl-[acyl-carrier protein]:malonyl-[acyl-carrier-protein] C-acyltransferase (decarboxylating) (MNXR36125_i), EC 2.3.1.179, 2.3.1.180, 2.3.1.41, 2.3.1.85, 2.3.1.86
   CO(2) + 3-Oxohexanoyl-[acp] + holo-[acyl-carrier protein] <=> carboxyacetyl-[acyl-carrier protein] + Butyryl-[acp]  (intracellular)
   Genes: SPD_0385

45. Malonyl-CoA:[acyl-carrier-protein] S-malonyltransferase (MNXR35619_i), EC 2.3.1.0, 2.3.1.39, 2.3.1.85, 2.3.1.86
   CoA + carboxyacetyl-[acyl-carrier protein] <=> malonyl-CoA(5-) + holo-[acyl-carrier protein]  (intracellular)
   Genes: SPD_0383

46. Acetyl-CoA:carbon-dioxide ligase (ADP-forming) (MNXR358_i), EC 6.4.1.2
   H(+) + malonyl-CoA(5-) + ADP + phosphate <=> acetyl-CoA(4-) + ATP + bicarbonate  (intracellular)
   Genes: SPD_0386 or SPD_0388 or SPD_0389 or SPD_0390

47. Octanoyl-[acyl-carrier protein]:malonyl-CoA C-acyltransferase(decarboxylating, oxoacyl- and enoyl-reducing) (MNXR1847_i), EC 1.3.1.9, 2.3.1.86
   H(+) + NADH(2-) + trans-Oct-2-enoyl-[acp] <=> NAD(+) + octanoyl-[acyl-carrier protein]  (intracellular)
   Genes: SPD_0382

Genes: SPD_0382, SPD_0387, SPD_0385, SPD_0384, SPD_0695, SPD_1239, SPD_0380, SPD_0383, SPD_0386, SPD_0388, SPD_0389, SPD_0390